# Tyrosine metabolism - Streptococcus sp. KHUD_012
KEGG pathway stkd00350
Organism: Streptococcus sp. KHUD_012
The steps and any description are KEGG's general ones. This genome's genes are matched to them by orthology.
Only part of this genome's gene assignments is listed here.
Class: Metabolism > Amino acid metabolism

## Reactions
  3,4-Dihydroxyphenylethyleneglycol <=> 3,4-Dihydroxymandelaldehyde. 3,4-Dihydroxyphenylethyleneglycol + NAD+ <=> 3,4-Dihydroxymandelaldehyde + NADH + H+ (R04880, EC 1.1.1.1). Catalysed by acetaldehyde dehydrogenase / alcohol dehydrogenase: adhE (ABVF55_00930).
